A KEGG organism pathway
Organism: Ochrobactrum sp. EEELCW01 (Prokaryotes > Bacteria > Alphaproteobacteria > Ochrobactrum)
Derived from the reference map by orthology, which does not show that the pathway is active here.
Only part of this genome's gene assignments is listed here.

Reaction sequence 1
(1) Pyruvate => (S)-2-Acetolactate. (S)-2-Acetolactate + CO2 <=> 2 Pyruvate (R00226, EC 2.2.1.6). Catalysed by acetolactate synthase I/III small subunit: ilvN (GTN27_07715).
(2) (S)-2-Acetolactate <=> 3-Hydroxy-3-methyl-2-oxobutanoic acid (R05071, EC 1.1.1.86). Catalysed by ketol-acid reductoisomerase: ilvC (GTN27_07675).
(3) 3-Hydroxy-3-methyl-2-oxobutanoic acid => (R)-2,3-Dihydroxy-3-methylbutanoate. (R)-2,3-Dihydroxy-3-methylbutanoate + NADP+ <=> 3-Hydroxy-3-methyl-2-oxobutanoic acid + NADPH + H+ (R04440, EC 1.1.1.86). Catalysed by ketol-acid reductoisomerase: ilvC.
* Alternative to steps 2-3: (S)-2-Acetolactate => (R)-2,3-Dihydroxy-3-methylbutanoate. (R)-2,3-Dihydroxy-3-methylbutanoate + NADP+ <=> (S)-2-Acetolactate + NADPH + H+ (R04439, EC 1.1.1.86). Catalysed by ketol-acid reductoisomerase: ilvC.
(4) (R)-2,3-Dihydroxy-3-methylbutanoate => 3-Methyl-2-oxobutanoic acid. (R)-2,3-Dihydroxy-3-methylbutanoate <=> 3-Methyl-2-oxobutanoic acid + H2O (R04441, EC 4.2.1.9). Catalysed by dihydroxy-acid dehydratase: ilvD (GTN27_00580).
(5) 3-Methyl-2-oxobutanoic acid <=> L-Valine. L-Valine + 2-Oxoglutarate <=> 3-Methyl-2-oxobutanoic acid + L-Glutamate (R01214, EC 2.6.1.42). Catalysed by branched-chain amino acid aminotransferase: GTN27_08520.
(6) New starting compound: 2-Oxobutanoate => (S)-2-Aceto-2-hydroxybutanoate. Pyruvate + 2-Oxobutanoate <=> (S)-2-Aceto-2-hydroxybutanoate + CO2 (R08648, EC 2.2.1.6). Catalysed by acetolactate synthase I/III small subunit: ilvN.
(7) (S)-2-Aceto-2-hydroxybutanoate <=> (R)-3-Hydroxy-3-methyl-2-oxopentanoate (R05069, EC 1.1.1.86). Catalysed by ketol-acid reductoisomerase: ilvC.
(8) (R)-3-Hydroxy-3-methyl-2-oxopentanoate => (R)-2,3-Dihydroxy-3-methylpentanoate. (R)-2,3-Dihydroxy-3-methylpentanoate + NADP+ <=> (R)-3-Hydroxy-3-methyl-2-oxopentanoate + NADPH + H+ (R05068, EC 1.1.1.86). Catalysed by ketol-acid reductoisomerase: ilvC.
(9) (R)-2,3-Dihydroxy-3-methylpentanoate => (S)-3-Methyl-2-oxopentanoic acid. (R)-2,3-Dihydroxy-3-methylpentanoate <=> (S)-3-Methyl-2-oxopentanoic acid + H2O (R05070, EC 4.2.1.9). Catalysed by dihydroxy-acid dehydratase: ilvD.
(10) (S)-3-Methyl-2-oxopentanoic acid <=> L-Isoleucine. L-Isoleucine + 2-Oxoglutarate <=> (S)-3-Methyl-2-oxopentanoic acid + L-Glutamate (R02199, EC 2.6.1.42). Catalysed by branched-chain amino acid aminotransferase: GTN27_08520.

Reaction sequence 2 (genes listed for only part of it)
(1) Oxaloacetate + Acetyl-CoA => Citrate. Reaction R00351.
(2) Citrate => Isocitrate. Citrate <=> cis-Aconitate + H2O (R01325, EC 4.2.1.3). Catalysed by aconitate hydratase A / 2-methylisocitrate dehydratase: acnA (GTN27_00545). Then: Isocitrate <=> cis-Aconitate + H2O (R01900, EC 4.2.1.3). Catalysed by aconitate hydratase A / 2-methylisocitrate dehydratase: acnA. Alternatively: Citrate <=> Isocitrate (R01324, EC 4.2.1.3). Catalysed by aconitate hydratase A / 2-methylisocitrate dehydratase: acnA.
(3) Isocitrate => 2-Oxoglutarate. Isocitrate + NADP+ <=> Oxalosuccinate + NADPH + H+ (R01899, EC 1.1.1.42). Catalysed by isocitrate dehydrogenase: GTN27_06800. Then: Oxalosuccinate <=> 2-Oxoglutarate + CO2 (R00268, EC 1.1.1.42). Catalysed by isocitrate dehydrogenase: GTN27_06800. Alternatively: Isocitrate + NADP+ <=> 2-Oxoglutarate + CO2 + NADPH + H+ (R00267, EC 1.1.1.42). Catalysed by isocitrate dehydrogenase: GTN27_06800.

Reaction sequence 3 (genes listed for only part of it)
(1) L-Glutamate => N-Acetyl-L-glutamate. Acetyl-CoA + L-Glutamate <=> CoA + N-Acetyl-L-glutamate (R00259, EC 2.3.1.1). Catalysed by glutamate N-acetyltransferase / amino-acid N-acetyltransferase: argJ (GTN27_11200).
(2) N-Acetyl-L-glutamate => N-Acetyl-L-glutamate 5-phosphate. ATP + N-Acetyl-L-glutamate <=> ADP + N-Acetyl-L-glutamate 5-phosphate (R02649, EC 2.7.2.8). Catalysed by acetylglutamate kinase: argB (GTN27_09555).
(3) N-Acetyl-L-glutamate 5-phosphate => N-Acetyl-L-glutamate 5-semialdehyde. N-Acetyl-L-glutamate 5-semialdehyde + Orthophosphate + NADP+ <=> N-Acetyl-L-glutamate 5-phosphate + NADPH + H+ (R03443, EC 1.2.1.38). Catalysed by N-acetyl-gamma-glutamyl-phosphate reductase: argC (GTN27_04485).
(4) N-Acetyl-L-glutamate 5-semialdehyde => N-Acetylornithine. Reaction R02283.
(5) N-Acetylornithine => L-Ornithine. N-Acetylornithine + L-Glutamate <=> L-Ornithine + N-Acetyl-L-glutamate (R02282, EC 2.3.1.35). Catalysed by glutamate N-acetyltransferase / amino-acid N-acetyltransferase: argJ.

Reaction sequence 4
(1) 3-Methyl-2-oxobutanoic acid + Acetyl-CoA => alpha-Isopropylmalate. alpha-Isopropylmalate + CoA <=> Acetyl-CoA + 3-Methyl-2-oxobutanoic acid + H2O (R01213, EC 2.3.3.13). Catalysed by 2-isopropylmalate synthase: GTN27_03545, leuA (GTN27_20015).
(2) alpha-Isopropylmalate => (2R,3S)-3-Isopropylmalate. alpha-Isopropylmalate <=> 2-Isopropylmaleate + H2O (R03968, EC 4.2.1.33). Catalysed by 3-isopropylmalate/(R)-2-methylmalate dehydratase small subunit: leuD (GTN27_18895). Then: (2R,3S)-3-Isopropylmalate <=> 2-Isopropylmaleate + H2O (R04001, EC 4.2.1.33). Catalysed by 3-isopropylmalate/(R)-2-methylmalate dehydratase small subunit: leuD.
(3) (2R,3S)-3-Isopropylmalate => 4-Methyl-2-oxopentanoate. (2R,3S)-3-Isopropylmalate + NAD+ <=> (2S)-2-Isopropyl-3-oxosuccinate + NADH + H+ (R04426, EC 1.1.1.85). Catalysed by 3-isopropylmalate dehydrogenase: leuB (GTN27_18940). Then: 4-Methyl-2-oxopentanoate + CO2 <=> (2S)-2-Isopropyl-3-oxosuccinate (R01652). Non-enzymatic.

Further reactions
* (R)-2-Methylmalate => 2-Methylmaleate. (R)-2-Methylmalate <=> 2-Methylmaleate + H2O (R03896, EC 4.2.1.35). Catalysed by 3-isopropylmalate/(R)-2-methylmalate dehydratase small subunit: leuD.
* 2-Methylmaleate => D-erythro-3-Methylmalate. 2-Methylmaleate + H2O <=> D-erythro-3-Methylmalate (R03898, EC 4.2.1.35). Catalysed by 3-isopropylmalate/(R)-2-methylmalate dehydratase small subunit: leuD.
* D-erythro-3-Methylmalate => 2-Oxobutanoate. 2-Oxobutanoate + CO2 + NADH + H+ <=> D-erythro-3-Methylmalate + NAD+ (R00994, EC 1.1.1.85). Catalysed by 3-isopropylmalate dehydrogenase: leuB.
* 2-Oxoglutarate => Succinyl-CoA. 2-Oxoglutarate + CoA + NAD+ <=> Succinyl-CoA + CO2 + NADH + H+ (R08549, EC 1.2.1.105). Catalysed by 2-oxoglutarate dehydrogenase E1 component: GTN27_11650; dihydrolipoyl dehydrogenase: lpdA (GTN27_06455), GTN27_11625, lpdA (GTN27_17615); 2-oxoglutarate dehydrogenase E2 component (dihydrolipoamide succinyltransferase): odhB (GTN27_11645).
* 2-Oxoadipate => Glutaryl-CoA. 2-Oxoadipate + CoA + NAD+ <=> Glutaryl-CoA + CO2 + NADH + H+ (R01933, EC 1.2.1.-). Catalysed by dihydrolipoyl dehydrogenase: lpdA, GTN27_11625; 2-oxoglutarate dehydrogenase E2 component (dihydrolipoamide succinyltransferase): odhB.
* Pyruvate => Acetyl-CoA. Pyruvate + CoA + NAD+ <=> Acetyl-CoA + CO2 + NADH + H+ (R00209, EC 1.2.1.104). Catalysed by pyruvate dehydrogenase E1 component subunit alpha: pdhA (GTN27_06475); dihydrolipoyl dehydrogenase: lpdA, GTN27_11625; pyruvate dehydrogenase E2 component (dihydrolipoyllysine-residue acetyltransferase): GTN27_06465.
* 3-Methyl-2-oxobutanoic acid => 2-Methylpropanoyl-CoA. 3-Methyl-2-oxobutanoic acid + CoA + NAD+ <=> 2-Methylpropanoyl-CoA + CO2 + NADH + H+ (R01210, EC 1.2.1.25). Catalysed by 2-oxoisovalerate dehydrogenase E1 component subunit alpha: GTN27_17630; 2-oxoisovalerate dehydrogenase E1 component subunit beta: GTN27_17625; dihydrolipoyl dehydrogenase: lpdA, GTN27_11625; 2-oxoisovalerate dehydrogenase E2 component (dihydrolipoyl transacylase): GTN27_17620.
* 2-Oxobutanoate <=> (S)-2-Aminobutanoate. (S)-2-Aminobutanoate + 2-Oxoglutarate <=> 2-Oxobutanoate + L-Glutamate (R10991, EC 2.6.1.42). Catalysed by branched-chain amino acid aminotransferase: GTN27_08520.
* (S)-3-Methyl-2-oxopentanoic acid => (S)-2-Methylbutanoyl-CoA. (S)-3-Methyl-2-oxopentanoic acid + CoA + NAD+ <=> (S)-2-Methylbutanoyl-CoA + CO2 + NADH + H+ (R03171, EC 1.2.1.25). Catalysed by 2-oxoisovalerate dehydrogenase E1 component subunit alpha: GTN27_17630; 2-oxoisovalerate dehydrogenase E1 component subunit beta: GTN27_17625; dihydrolipoyl dehydrogenase: lpdA, GTN27_11625; 2-oxoisovalerate dehydrogenase E2 component (dihydrolipoyl transacylase): GTN27_17620.
* alpha-Isopropylmalate => (2R,3S)-3-Isopropylmalate. (2R,3S)-3-Isopropylmalate <=> alpha-Isopropylmalate (R10170, EC 4.2.1.33). Catalysed by 3-isopropylmalate/(R)-2-methylmalate dehydratase small subunit: leuD.
* (2R,3S)-3-Isopropylmalate => 4-Methyl-2-oxopentanoate. (2R,3S)-3-Isopropylmalate + NAD+ <=> 4-Methyl-2-oxopentanoate + CO2 + NADH + H+ (R10052, EC 1.1.1.85). Catalysed by 3-isopropylmalate dehydrogenase: leuB.
* 4-Methyl-2-oxopentanoate <=> L-Leucine. L-Leucine + 2-Oxoglutarate <=> 4-Methyl-2-oxopentanoate + L-Glutamate (R01090, EC 2.6.1.42). Catalysed by branched-chain amino acid aminotransferase: GTN27_08520.
* 4-Methyl-2-oxopentanoate => 3-Methylbutanoyl-CoA. 4-Methyl-2-oxopentanoate + CoA + NAD+ <=> 3-Methylbutanoyl-CoA + CO2 + NADH + H+ (R01651, EC 1.2.1.25). Catalysed by 2-oxoisovalerate dehydrogenase E1 component subunit alpha: GTN27_17630; 2-oxoisovalerate dehydrogenase E1 component subunit beta: GTN27_17625; dihydrolipoyl dehydrogenase: lpdA, GTN27_11625; 2-oxoisovalerate dehydrogenase E2 component (dihydrolipoyl transacylase): GTN27_17620.
* Links 2-Oxo-5-methylthiopentanoic acid and Homomethionine. 2-Oxo-5-methylthiopentanoic acid + L-Amino acid <=> Homomethionine + 2-Oxo acid (R08622, EC 2.6.1.-). Catalysed by branched-chain amino acid aminotransferase: GTN27_08520.
* Links 2-Oxo-6-methylthiohexanoic acid and Dihomomethionine. 2-Oxo-6-methylthiohexanoic acid + L-Amino acid <=> Dihomomethionine + 2-Oxo acid (R08626, EC 2.6.1.-). Catalysed by branched-chain amino acid aminotransferase: GTN27_08520.

This pathway is 2-Oxocarboxylic acid metabolism - Ochrobactrum sp. EEELCW01.
KEGG pathway ocl01210
Class: Pathway map

Modules complete in this genome
* Valine/isoleucine biosynthesis, pyruvate => valine / 2-oxobutanoate => isoleucine (M00019)
* Ornithine biosynthesis, glutamate => ornithine (M00028)
* Citrate cycle, first carbon oxidation, oxaloacetate => 2-oxoglutarate (M00010)
* Citrate cycle, second carbon oxidation, 2-oxoglutarate => oxaloacetate (M00011)
